# Fatty acid metabolism - Buchnera aphidicola Tuc7 (Acyrthosiphon pisum)
KEGG pathway bau01212
Organism: Buchnera aphidicola Tuc7 (Acyrthosiphon pisum) (Prokaryotes > Bacteria > Enterobacteria > Buchnera)
Genes are placed on KEGG's reference pathway by orthology. The organism may not use every step.
Class: Pathway map

[Fatty acid biosynthesis, elongation (module M00083, complete in this genome)]
Step 1: Acetyl-[acyl-carrier protein] + Malonyl-[acyl-carrier protein] => Acetoacetyl-[acp]. Acetyl-[acyl-carrier protein] + Malonyl-[acyl-carrier protein] <=> Acetoacetyl-[acp] + CO2 + Acyl-carrier protein (R04355, EC 2.3.1.41). Catalysed by 3-oxoacyl-[acyl-carrier-protein] synthase I: fabB (BUAPTUC7_091).
Step 2: Acetoacetyl-[acp] => (3R)-3-Hydroxybutanoyl-[acyl-carrier protein]. (3R)-3-Hydroxybutanoyl-[acyl-carrier protein] + NADP+ <=> Acetoacetyl-[acp] + NADPH + H+ (R04533, EC 1.1.1.100). Catalysed by 3-oxoacyl-[acyl-carrier protein] reductase: fabG (BUAPTUC7_345).
Step 3: (3R)-3-Hydroxybutanoyl-[acyl-carrier protein] => But-2-enoyl-[acyl-carrier protein]. (3R)-3-Hydroxybutanoyl-[acyl-carrier protein] <=> But-2-enoyl-[acyl-carrier protein] + H2O (R04428, EC 4.2.1.59). Catalysed by 3-hydroxyacyl-[acyl-carrier-protein] dehydratase: fabZ (BUAPTUC7_235).
Step 4: But-2-enoyl-[acyl-carrier protein] => Butyryl-[acp]. Butyryl-[acp] + NAD+ <=> But-2-enoyl-[acyl-carrier protein] + NADH + H+ (R04429, EC 1.3.1.9). Catalysed by enoyl-[acyl-carrier protein] reductase I: fabI (BUAPTUC7_262). Alternatively: Butyryl-[acp] + NADP+ <=> But-2-enoyl-[acyl-carrier protein] + NADPH + H+ (R04430, EC 1.3.1.10). Catalysed by enoyl-[acyl-carrier protein] reductase I: fabI.
Step 5: Butyryl-[acp] + Malonyl-[acyl-carrier protein] => 3-Oxohexanoyl-[acp]. Butyryl-[acp] + Malonyl-[acyl-carrier protein] <=> 3-Oxohexanoyl-[acp] + CO2 + Acyl-carrier protein (R04952, EC 2.3.1.41). Catalysed by 3-oxoacyl-[acyl-carrier-protein] synthase I: fabB.
Step 6: 3-Oxohexanoyl-[acp] => (3R)-3-Hydroxyhexanoyl-[acyl-carrier protein]. (3R)-3-Hydroxyhexanoyl-[acyl-carrier protein] + NADP+ <=> 3-Oxohexanoyl-[acp] + NADPH + H+ (R04953, EC 1.1.1.100). Catalysed by 3-oxoacyl-[acyl-carrier protein] reductase: fabG.
Step 7: (3R)-3-Hydroxyhexanoyl-[acyl-carrier protein] => trans-Hex-2-enoyl-[acp]. (3R)-3-Hydroxyhexanoyl-[acyl-carrier protein] <=> trans-Hex-2-enoyl-[acp] + H2O (R04954, EC 4.2.1.59). Catalysed by 3-hydroxyacyl-[acyl-carrier-protein] dehydratase: fabZ.
Step 8: trans-Hex-2-enoyl-[acp] => Hexanoyl-[acp]. Hexanoyl-[acp] + NAD+ <=> trans-Hex-2-enoyl-[acp] + NADH + H+ (R04955, EC 1.3.1.9). Catalysed by enoyl-[acyl-carrier protein] reductase I: fabI. Alternatively: Hexanoyl-[acp] + NADP+ <=> trans-Hex-2-enoyl-[acp] + NADPH + H+ (R04956, EC 1.3.1.10). Catalysed by enoyl-[acyl-carrier protein] reductase I: fabI.
Step 9: Hexanoyl-[acp] + Malonyl-[acyl-carrier protein] => 3-Oxooctanoyl-[acp]. Hexanoyl-[acp] + Malonyl-[acyl-carrier protein] <=> 3-Oxooctanoyl-[acp] + CO2 + Acyl-carrier protein (R04957, EC 2.3.1.41). Catalysed by 3-oxoacyl-[acyl-carrier-protein] synthase I: fabB.
Step 10: 3-Oxooctanoyl-[acp] => (3R)-3-Hydroxyoctanoyl-[acyl-carrier protein]. (3R)-3-Hydroxyoctanoyl-[acyl-carrier protein] + NADP+ <=> 3-Oxooctanoyl-[acp] + NADPH + H+ (R04536, EC 1.1.1.100). Catalysed by 3-oxoacyl-[acyl-carrier protein] reductase: fabG.
Step 11: (3R)-3-Hydroxyoctanoyl-[acyl-carrier protein] => trans-Oct-2-enoyl-[acp]. (3R)-3-Hydroxyoctanoyl-[acyl-carrier protein] <=> trans-Oct-2-enoyl-[acp] + H2O (R04537, EC 4.2.1.59). Catalysed by 3-hydroxyacyl-[acyl-carrier-protein] dehydratase: fabZ.
Step 12: trans-Oct-2-enoyl-[acp] => Octanoyl-[acp]. Octanoyl-[acp] + NAD+ <=> trans-Oct-2-enoyl-[acp] + NADH + H+ (R04958, EC 1.3.1.9). Catalysed by enoyl-[acyl-carrier protein] reductase I: fabI. Alternatively: Octanoyl-[acp] + NADP+ <=> trans-Oct-2-enoyl-[acp] + NADPH + H+ (R04959, EC 1.3.1.10). Catalysed by enoyl-[acyl-carrier protein] reductase I: fabI.
Step 13: Octanoyl-[acp] + Malonyl-[acyl-carrier protein] => 3-Oxodecanoyl-[acp]. Octanoyl-[acp] + Malonyl-[acyl-carrier protein] <=> 3-Oxodecanoyl-[acp] + CO2 + Acyl-carrier protein (R04960, EC 2.3.1.41). Catalysed by 3-oxoacyl-[acyl-carrier-protein] synthase I: fabB.
Step 14: 3-Oxodecanoyl-[acp] => (3R)-3-Hydroxydecanoyl-[acyl-carrier protein]. (3R)-3-Hydroxydecanoyl-[acyl-carrier protein] + NADP+ <=> 3-Oxodecanoyl-[acp] + NADPH (R04534, EC 1.1.1.100). Catalysed by 3-oxoacyl-[acyl-carrier protein] reductase: fabG.
Step 15: (3R)-3-Hydroxydecanoyl-[acyl-carrier protein] => trans-Dec-2-enoyl-[acp]. (3R)-3-Hydroxydecanoyl-[acyl-carrier protein] <=> trans-Dec-2-enoyl-[acp] + H2O (R04535, EC 4.2.1.59). Catalysed by 3-hydroxyacyl-[acyl-carrier-protein] dehydratase: fabZ.
Step 16: trans-Dec-2-enoyl-[acp] => Decanoyl-[acp]. Decanoyl-[acp] + NAD+ <=> trans-Dec-2-enoyl-[acp] + NADH + H+ (R04961, EC 1.3.1.9). Catalysed by enoyl-[acyl-carrier protein] reductase I: fabI. Alternatively: Decanoyl-[acp] + NADP+ <=> trans-Dec-2-enoyl-[acp] + NADPH + H+ (R04962, EC 1.3.1.10). Catalysed by enoyl-[acyl-carrier protein] reductase I: fabI.
Step 17: Decanoyl-[acp] + Malonyl-[acyl-carrier protein] => 3-Oxododecanoyl-[acp]. Decanoyl-[acp] + Malonyl-[acyl-carrier protein] <=> 3-Oxododecanoyl-[acp] + CO2 + Acyl-carrier protein (R04963, EC 2.3.1.41). Catalysed by 3-oxoacyl-[acyl-carrier-protein] synthase I: fabB.
Step 18: 3-Oxododecanoyl-[acp] => (3R)-3-Hydroxydodecanoyl-[acyl-carrier protein]. (3R)-3-Hydroxydodecanoyl-[acyl-carrier protein] + NADP+ <=> 3-Oxododecanoyl-[acp] + NADPH + H+ (R04964, EC 1.1.1.100). Catalysed by 3-oxoacyl-[acyl-carrier protein] reductase: fabG.
Step 19: (3R)-3-Hydroxydodecanoyl-[acyl-carrier protein] => trans-Dodec-2-enoyl-[acp]. (3R)-3-Hydroxydodecanoyl-[acyl-carrier protein] <=> trans-Dodec-2-enoyl-[acp] + H2O (R04965, EC 4.2.1.59). Catalysed by 3-hydroxyacyl-[acyl-carrier-protein] dehydratase: fabZ.
Step 20: trans-Dodec-2-enoyl-[acp] => Dodecanoyl-[acyl-carrier protein]. Dodecanoyl-[acyl-carrier protein] + NAD+ <=> trans-Dodec-2-enoyl-[acp] + NADH + H+ (R04724, EC 1.3.1.9). Catalysed by enoyl-[acyl-carrier protein] reductase I: fabI. Alternatively: Dodecanoyl-[acyl-carrier protein] + NADP+ <=> trans-Dodec-2-enoyl-[acp] + NADPH + H+ (R04725, EC 1.3.1.10). Catalysed by enoyl-[acyl-carrier protein] reductase I: fabI.
Step 21: Dodecanoyl-[acyl-carrier protein] + Malonyl-[acyl-carrier protein] => 3-Oxotetradecanoyl-[acp]. Dodecanoyl-[acyl-carrier protein] + Malonyl-[acyl-carrier protein] <=> 3-Oxotetradecanoyl-[acp] + CO2 + Acyl-carrier protein (R04726, EC 2.3.1.41). Catalysed by 3-oxoacyl-[acyl-carrier-protein] synthase I: fabB.
Step 22: 3-Oxotetradecanoyl-[acp] => (3R)-3-Hydroxytetradecanoyl-[acyl-carrier protein]. (3R)-3-Hydroxytetradecanoyl-[acyl-carrier protein] + NADP+ <=> 3-Oxotetradecanoyl-[acp] + NADPH + H+ (R04566, EC 1.1.1.100). Catalysed by 3-oxoacyl-[acyl-carrier protein] reductase: fabG.
Step 23: (3R)-3-Hydroxytetradecanoyl-[acyl-carrier protein] => trans-Tetradec-2-enoyl-[acp]. (3R)-3-Hydroxytetradecanoyl-[acyl-carrier protein] <=> trans-Tetradec-2-enoyl-[acp] + H2O (R04568, EC 4.2.1.59). Catalysed by 3-hydroxyacyl-[acyl-carrier-protein] dehydratase: fabZ.
Step 24: trans-Tetradec-2-enoyl-[acp] => Tetradecanoyl-[acp]. Tetradecanoyl-[acp] + NAD+ <=> trans-Tetradec-2-enoyl-[acp] + NADH + H+ (R04966, EC 1.3.1.9). Catalysed by enoyl-[acyl-carrier protein] reductase I: fabI. Alternatively: Tetradecanoyl-[acp] + NADP+ <=> trans-Tetradec-2-enoyl-[acp] + NADPH + H+ (R04967, EC 1.3.1.10). Catalysed by enoyl-[acyl-carrier protein] reductase I: fabI.
Step 25: Tetradecanoyl-[acp] + Malonyl-[acyl-carrier protein] => 3-Oxohexadecanoyl-[acp]. Tetradecanoyl-[acp] + Malonyl-[acyl-carrier protein] <=> 3-Oxohexadecanoyl-[acp] + CO2 + Acyl-carrier protein (R04968, EC 2.3.1.41). Catalysed by 3-oxoacyl-[acyl-carrier-protein] synthase I: fabB.
Step 26: 3-Oxohexadecanoyl-[acp] => (3R)-3-Hydroxypalmitoyl-[acyl-carrier protein]. (3R)-3-Hydroxypalmitoyl-[acyl-carrier protein] + NADP+ <=> 3-Oxohexadecanoyl-[acp] + NADPH + H+ (R04543, EC 1.1.1.100). Catalysed by 3-oxoacyl-[acyl-carrier protein] reductase: fabG.
Step 27: (3R)-3-Hydroxypalmitoyl-[acyl-carrier protein] => trans-Hexadec-2-enoyl-[acp]. (3R)-3-Hydroxypalmitoyl-[acyl-carrier protein] <=> trans-Hexadec-2-enoyl-[acp] + H2O (R04544, EC 4.2.1.59). Catalysed by 3-hydroxyacyl-[acyl-carrier-protein] dehydratase: fabZ.
Step 28: trans-Hexadec-2-enoyl-[acp] => Hexadecanoyl-[acp]. Hexadecanoyl-[acp] + NAD+ <=> trans-Hexadec-2-enoyl-[acp] + NADH + H+ (R04969, EC 1.3.1.9). Catalysed by enoyl-[acyl-carrier protein] reductase I: fabI. Alternatively: Hexadecanoyl-[acp] + NADP+ <=> trans-Hexadec-2-enoyl-[acp] + NADPH + H+ (R04970, EC 1.3.1.10). Catalysed by enoyl-[acyl-carrier protein] reductase I: fabI.

[Further reactions]
  Hexadecanoyl-[acp] => 3-Oxostearoyl-[acp]. Hexadecanoyl-[acp] + Malonyl-[acyl-carrier protein] <=> 3-Oxostearoyl-[acp] + Acyl-carrier protein + CO2 (R07762, EC 2.3.1.41). Catalysed by 3-oxoacyl-[acyl-carrier-protein] synthase I: fabB.
  3-Oxostearoyl-[acp] => (3R)-3-Hydroxyoctadecanoyl-[acyl-carrier protein]. 3-Oxostearoyl-[acp] + NADPH + H+ <=> (3R)-3-Hydroxyoctadecanoyl-[acyl-carrier protein] + NADP+ (R07763, EC 1.1.1.100). Catalysed by 3-oxoacyl-[acyl-carrier protein] reductase: fabG.
  (3R)-3-Hydroxyoctadecanoyl-[acyl-carrier protein] => (2E)-Octadecenoyl-[acp]. (3R)-3-Hydroxyoctadecanoyl-[acyl-carrier protein] <=> (2E)-Octadecenoyl-[acp] + H2O (R07764, EC 2.3.1.-, 4.2.1.-). Catalysed by 3-hydroxyacyl-[acyl-carrier-protein] dehydratase: fabZ.
  (2E)-Octadecenoyl-[acp] => Octadecanoyl-[acyl-carrier protein]. (2E)-Octadecenoyl-[acp] + NADH + H+ <=> Octadecanoyl-[acyl-carrier protein] + NAD+ (R07765, EC 1.3.1.9). Catalysed by enoyl-[acyl-carrier protein] reductase I: fabI.

[Modules complete in this genome]
  Fatty acid biosynthesis, elongation (M00083)
